Cardiolipin Biosynthesis CL(14:0/14:1(11Z)/14:1(9Z)/26:1(9Z)) (SMP0007445, PW008303)

Organism: Saccharomyces cerevisiae
Category: Metabolite Pathway / Metabolic

Reactions:
1. Hydrogen Ion + Glycerone phosphate + NADPH => NADP + Glycerol 3-phosphate
2. (2E)-Hexadecenoyl-CoA + Glycerol 3-phosphate => Coenzyme A + 1-palmitoylglycerol 3-phosphate; enzyme: Glycerol-3-phosphate O-acyltransferase (GPT2, SCT1)
3. Palmityl-CoA + 1-palmitoylglycerol 3-phosphate => Coenzyme A + PA(14:0/14:1(11Z)); enzyme: oleoyl-CoA: lysophosphatidate acyltransferase (LOA1, ALE1, TGL4, SLC1, TGL5)
4. Transport: PA(14:0/14:1(11Z)) [Mitochondrial Outer Membrane] => PA(14:0/14:1(11Z)) [Inner Membrane]; transporter: Ups1/Mdm35p heterodimer (UPS1, MDM35)
5. Transport: PA(14:0/14:1(11Z)) [Endoplasmic Reticulum] => PA(14:0/14:1(11Z)) [Mitochondrial Outer Membrane]; transporter: ERMES COMPLEX (MMM1, MDM12, MDM10, MDM34)
6. PA(14:0/14:1(11Z)) + Cytidine triphosphate + Hydrogen Ion => CDP-DG(14:0/14:1(11Z)) + Pyrophosphate; enzyme: Phosphatidate cytidylyltransferase (CDS1, TAM41); EC 2.7.7.41
7. CDP-DG(14:0/14:1(11Z)) + Glycerol 3-phosphate => Cytidine monophosphate + PGP(16:0/16:0) + Hydrogen Ion; enzyme: CDP-diacylglycerol--glycerol-3-phosphate 3-phosphatidyltransferase (PGS1); EC 2.7.8.5
8. Water + PGP(16:0/16:0) => PG(16:0/16:0) + Phosphate; enzyme: Phosphatidylglycerophosphatase GEP4, mitochondrial (GEP4); EC 3.1.3.27
9. PG(16:0/16:0) + CDP-DG(14:1(9Z)/26:1(9Z)) => Cytidine monophosphate + CL(14:0/14:1(11Z)/14:1(9Z)/26:1(9Z)) + Hydrogen Ion; enzyme: Cardiolipin synthase (CMP-forming) (CRD1); EC 2.7.8.41
10. CL(14:0/14:1(11Z)/14:1(9Z)/26:1(9Z)) => CL(14:0/14:1(11Z)/14:1(9Z)/26:1(9Z)) (the change is not specified)
11. CL(14:0/14:1(11Z)/14:1(9Z)/26:1(9Z)) => 1-MLCL(0:0/16:0/16:0/16:0); enzyme: lipase Cldp1 (CENPK1137D_3078)
12. 1-MLCL(0:0/16:0/16:0/16:0) => 2-MLCL(16:0/16:0/16:0/0:0)
13. 2-MLCL(16:0/16:0/16:0/0:0) => 2-MLCL(16:0/16:0/16:0/0:0) (the change is not specified)
14. 2-MLCL(16:0/16:0/16:0/0:0) => CL(14:0/14:1(11Z)/14:1(9Z)/26:1(9Z)); enzyme: transacylase Taz1p (CENPK1137D_1833)

Proteins:
Glycerol-3-phosphate O-acyltransferase 2 (GPT2, P36148); Glycerol-3-phosphate O-acyltransferase 1 (SCT1, P32784); acyl-CoA:lyso-phospholipid acyltransferase (ALE1, Q08548); Probable 1-acyl-sn-glycerol-3-phosphate acyltransferase (SLC1, P33333); Lipase 4 (TGL4, P36165); Lysophosphatidic acid:oleoyl-CoA acyltransferase 1 (LOA1, Q06508); Lipase 5 (TGL5, Q12043); CDP-diacylglycerol--glycerol-3-phosphate 3-phosphatidyltransferase (PGS1, P25578); Phosphatidate cytidylyltransferase, mitochondrial (TAM41, P53230); Phosphatidylglycerophosphatase GEP4, mitochondrial (GEP4, P38812); Protein UPS1, mitochondrial (UPS1, Q05776); Mitochondrial distribution and morphology protein 34 (MDM34, P53083); Phosphatidate cytidylyltransferase (CDS1, P38221); Mitochondrial distribution and morphology protein 35 (MDM35, O60200); Maintenance of mitochondrial morphology protein 1 (MMM1, P41800); Mitochondrial distribution and morphology protein 10 (MDM10, P18409); Mitochondrial distribution and morphology protein 12 (MDM12, Q92328); Cardiolipin synthase (CMP-forming) (CRD1, Q07560); lipase Cldp1 (CENPK1137D_3078, N1P9W4); transacylase Taz1p (CENPK1137D_1833, N1NWI7)

Metabolites:
(2E)-Hexadecenoyl-CoA; 1-MLCL(0:0/16:0/16:0/16:0); 1-palmitoylglycerol 3-phosphate; 2-MLCL(16:0/16:0/16:0/0:0); CDP-DG(14:0/14:1(11Z)); CDP-DG(14:1(9Z)/26:1(9Z)); CL(14:0/14:1(11Z)/14:1(9Z)/26:1(9Z)); Coenzyme A; Cytidine monophosphate; Cytidine triphosphate; Glycerol 3-phosphate; Glycerone phosphate; Hydrogen Ion; NADP; NADPH; PA(14:0/14:1(11Z)); PG(16:0/16:0); PGP(16:0/16:0); Palmityl-CoA; Phosphate; Pyrophosphate; Water

Description:
The biosynthesis of cardiolipin (CL) begins in the endoplasmic reticulum. Glycerone phosphate interacts with an NADPH resulting in the release of NADP and glycerol 3-phosphate. Glycerol 3-phosphate reacts with glycerol-3-phosphate O-acyltransferase resulting in the release of 1-acyl-sn-glycerol 3-phosphate (lysophosphatidic acid or LysoPA). The resulting compound reacts with an acyl-CoA via lysophosphatidate acyltransferase, resulting in the release of a phosphatidic acid (PA or 1,2-diacyl-sn-glycerol 3-phosphate). Phosphatidic acid is transported to the mitochondrial outer membrane. Once in, it gets transported into the mitochondrial inner membrane. The phosphatidic acid reacts with cytidine triphosphate through a phosphatidate cytidyltransferase resulting in the release of a CDP-diacylglycerol (CDP-DG). The resulting compound reacts with a glycerol 3-phosphate through a CDP-diacylglycerol-glycerol-3-phosphate 3-phosphatidyltransferase resulting in the release of cytidine monophosphate and phosphatidylglycerophosphate (PGP). PGP reacts with phosphatidylglycerophosphatase GEP4 resulting in the release of phosphatidylglycerol (PG). PG reacts with a CDP-DG through a cardiolipin synthase resulting in the release of CL and cytidine monophosphate. Cardiolipin remodelling begins with the removal of an acyl chain to form 1-monolysocardiolipin (1-MLCL) via the lipase Cld1p. This is followed by the enzyme Taz1p transferring an acyl chain from a phospholipid (e.g. phosphatidylcholine) to reform cardiolipin.

References:
PMID 8196651, PMID 7961476, PMID 15210723, PMID 7476212, PMID 8789261, PMID 9169874, PMID 11544256, PMID 8196765, PMID 24374639, PMID 7608137, PMID 1332308, PMID 8972579, PMID 8203164